Bradyrhizobium_japonicum_USDA_110_SEED_model (yw595/SEED): Ubiquinone Biosynthesis
Organism: Bradyrhizobium diazoefficiens USDA 110
6 reactions and 11 genes.

1. Hydroxybenzoate octaprenyltransferase, EC 2.5.1.-
   4-Hydroxybenzoate + Farnesylfarnesylgeraniol → PPi + 3-Octaprenyl-4-hydroxybenzoate  (cytosol)
   Genes: peg.7521

2. Octaprenyl-hydroxybenzoate decarboxylase, EC 4.1.1.-
   H+ + 3-Octaprenyl-4-hydroxybenzoate → CO2 + 2-Octaprenylphenol  (cytosol)
   Genes: (peg.3530 and peg.3531) or (peg.7629 and peg.7630)

3. rxn03394, EC 1.14.13.-
   NADPH + O2 + H+ + 2-Octaprenylphenol → H2O + NADP + 2-Octaprenyl-6-hydroxyphenol  (cytosol)
   Genes: peg.760

4. 2-octaprenyl-6-hydroxyphenol methylase, EC 2.1.1.64
   S-Adenosyl-L-methionine + 2-Octaprenyl-6-hydroxyphenol ⇌ S-Adenosyl-homocysteine + H+ + 2-Octaprenyl-6-methoxyphenol  (cytosol)
   Genes: peg.214

5. 2-octaprenyl-6-methoxyphenol hydroxylase
   O2 + 2-Octaprenyl-6-methoxyphenol → H2O + 2-Octaprenyl-6-methoxy-1,4-benzoquinone  (cytosol)
   Genes: (peg.4586) or (peg.603)

6. rxn03397, EC 2.1.1.-
   S-Adenosyl-L-methionine + 2-Octaprenyl-6-methoxy-1,4-benzoquinone → S-Adenosyl-homocysteine + H+ + 2-Octaprenyl-3-methyl-6-methoxy-1,4-benzoquinone  (cytosol)
   Genes: (peg.7234) or (peg.761)